Reactions with no subsystem in Streptococcus mutans TCI 85
Subsystem of AGORA2 Streptococcus mutans TCI 85, a genome-scale metabolic model of Streptococcus mutans TCI 85, version 2.01. It holds 9 reactions and 13 genes.

1. ATP synthase (four protons for one ATP), EC 3.6.3.14
   ADP [cytosol] + 4 H+ [extracellular space] + phosphate [cytosol] => ATP [cytosol] + H2O [cytosol] + 3 H+ [cytosol]
   Genes: K5G_RS0106935 and unknown genes and K5G_RS0106930 and K5G_RS0106940 and unknown gene and K5G_RS0106945 and (K5G_RS0106925 or I6L88_RS02085)

2. cytochrome oxidase bd (ubiquinol-8: 2 protons), EC 1.10.3.14
   2 H+ [cytosol] + 0.5 O2 [cytosol] + Ubiquinol-8 [cytosol] => H2O [cytosol] + 2 H+ [extracellular space] + Ubiquinone-8 [cytosol]
   Genes: unknown genes and K5G_RS0105270 and unknown genes and K5G_RS0105265

3. Fe2 NAD oxidoreductase
   2 Fe2+ + H+ + NAD+ <=> 2 Fe3+ + NADH  (cytosol)
   Genes: K5G_RS0102435

4. bio1
   0.0079397 10-Formyltetrahydrofolate + 0.0079397 2-Demethylmenaquinone 8 + 0.0079397 5-Methyltetrahydrofolate + 0.0079397 acyl carrier protein + 0.0018061 Peptidoglycan polymer (n subunits) + 0.0079397 Adenosylcobalamin + 0.0018061 Anteisoheptadecanoyllipoteichoic acid (n=24), linked, unsubstituted + 0.0018061 Anteisoheptadecanoyllipoteichoic acid (n=24), linked, N-acetyl-D-glucosamine + 0.0018061 Anteisoheptadecanoyllipoteichoic acid (n=24), linked, D-alanine substituted + 0.0018061 Anteisoheptadecanoyllipoteichoic acid (n=24), linked, glucose substituted + 0.26756 L-alanine + 0.0079397 S-Adenosyl-L-methionine + 0.1934 L-arginine + 0.14833 L-asparagine + 0.14833 L-aspartate + 41.2914 ATP + 0.0079397 calcium(2+) + 0.0079397 Chloride + 0.0085871 cardiolipin (tetraoctadecanoyl, n-C18:0) + 0.0085871 cardiolipin (14-methyl-hexadecanoyl, anteiso-C17) + 0.0085871 cardiolipin (15-methyl-hexadecanoyl, iso-C17) + 0.0079397 CoA + 0.0079397 Co2+ + 0.026124 CTP + 0.0079397 Cu2+ + 0.056954 L-cysteine + 0.016986 dATP + 0.0098908 dCTP + 0.0098908 dGTP + DNA replication + 0.016986 dTTP + 0.0079397 FAD + 0.0079397 Fe2+ + 0.0079397 Fe3+ + 0.261 L-glutamine + 0.261 L-glutamate + 0.40933 Glycine + 0.0018061 glycerol teichoic acid (n=45), linked, unsubstituted + 0.0018061 glycerol teichoic acid (n=45), linked, D-ala substituted + 0.0018061 glycerol teichoic acid (n=45), linked, glucose substituted + 0.0079397 Reduced glutathione + 0.042403 GTP + 41.257 H+ + 0.081948 L-histidine + 0.0018061 Isoheptadecanoyllipoteichoic acid (n=24), linked, unsubstituted + 0.0018061 Isoheptadecanoyllipoteichoic acid (n=24), linked, N-acetyl-D-glucosamine + 0.0018061 Isoheptadecanoyllipoteichoic acid (n=24), linked, D-alanine substituted + 0.0018061 Isoheptadecanoyllipoteichoic acid (n=24), linked, glucose substituted + 0.27043 L-isoleucine + 0.0079397 potassium + 0.34746 L-leucine + 0.3237 L-lysine + 0.1135 L-methionine + 0.0079397 magnesium + 0.0079397 Mn2+ + 0.0079397 Menaquinone 8 + 0.0079397 NAD+ + 0.0079397 NADP+ + 0.0085871 phosphatidylethanolamine (dioctadecanoyl, n-C18:0) + 0.0085871 Phosphatidylethanolamine (14-methyl-hexadecanoyl, anteiso-C17) + 0.0085871 Phosphatidylethanolamine (15-methyl-hexadecanoyl, iso-C17) + 0.0085871 Phosphatidylglycerol (dioctadecanoyl, n-C18:0) + 0.0085871 Phosphatidylglycerol (14-methyl-hexadecanoyl, anteiso-C17) + 0.0085871 Phosphatidylglycerol (15-methyl-hexadecanoyl, iso-C17) + 0.17619 L-phenylalanine + 0.0079397 Protoheme + 0.16103 L-proline + Protein biosynthesis + 0.0079397 Putrescine + 0.0079397 Pyridoxal 5-phosphate + 0.0079397 Ubiquinone-8 + 0.0079397 Riboflavin + RNA transcription + 0.21675 L-serine + 0.0079397 Siroheme + 0.0079397 sulfate + 0.0079397 Spermidine + 0.0018061 Stearoyllipoteichoic acid (n=24), linked, unsubstituted + 0.0018061 Stearoyllipoteichoic acid (n=24), linked, N-acetyl-D-glucosamine + 0.0018061 Stearoyllipoteichoic acid (n=24), linked, D-alanine substituted + 0.0018061 Stearoyllipoteichoic acid (n=24), linked, glucose substituted + 0.0018061 minor teichoic acid (acetylgalactosamine glucose phosphate, n=30) + 0.0079397 5,6,7,8-Tetrahydrofolate + 0.0079397 Thiamine diphosphate + 0.18684 L-threonine + 0.054496 L-tryptophan + 0.11104 L-tyrosine + 0.0018061 Undecaprenyl diphosphate + 0.028225 UTP + 0.30772 L-valine + 0.0079397 Zinc => 0.0072242 Peptidoglycan polymer (n-1 subunits) + 41.257 ADP + 0.0079397 apoprotein + Produced biomass + 0.0079397 Cobinamide + 0.0079397 5,6-Dimethylbenzimidazole + 45.354 H2O + 41.2491 phosphate + 0.1849 Diphosphate  (cytosol)

5. flavin reductase (NAD), EC 1.5.1.36, 1.5.1.41
   H+ + NADH + Riboflavin => NAD+ + Reduced riboflavin  (cytosol)
   Genes: K5G_RS0102585

6. ferredoxin oxidoreductase, EC 1.18.1.2
   Reduced ferredoxin + NADP+ <=> Oxidized ferredoxin + H+ + NADPH  (cytosol)
   Genes: WP_002262017.1

7. NADH dehydrogenase (menaquinone-8 & 0 protons), EC 1.6.5.3
   H+ + Menaquinone 8 + NADH => Menaquinol 8 + NAD+  (cytosol)
   Genes: WP_019322942.1 or I6L88_RS06350

8. NADH dehydrogenase (ubiquinone-8 ), EC 1.6.5.3
   H+ + NADH + Ubiquinone-8 => NAD+ + Ubiquinol-8  (cytosol)
   Genes: I6L88_RS06350 or WP_019322942.1

9. NADH dehydrogenase (demethylmenaquinone-8 & 0 protons), EC 1.6.5.3
   2-Demethylmenaquinone 8 + H+ + NADH => 2-Demethylmenaquinol 8 + NAD+  (cytosol)
   Genes: I6L88_RS06350 or WP_019322942.1